Transport, Outer Membrane Porin in an organism or community that the file does not name
Subsystem of GCF_012317185.1 (pascalaldo/bigg_models_data), a genome-scale metabolic model of an organism or community that the file does not name. It holds 23 reactions and 2 genes.
The model file names no subsystems; reactions are grouped by the subsystem or pathway that their identifiers have in BiGG, VMH, KEGG or MetaCyc, so a group may be only a fragment of its pathway.

1. CO2 transport via diffusion (extracellular to periplasm)
   CO2 [extracellular space] ⇌ CO2 [periplasm]
   Genes: none (spontaneous)

2. Iron (II) transport via diffusion (extracellular to periplasm)
   Fe2+ [extracellular space] ⇌ Fe2+ [periplasm]
   Genes: CLOINNGCF_012317185_01425

3. Hydrogen peroxide transport via diffusion (external)
   Hydrogen peroxide [extracellular space] ⇌ Hydrogen peroxide [periplasm]
   Genes: none (spontaneous)

4. H2O transport via diffusion (extracellular to periplasm)
   H2O [extracellular space] ⇌ H2O [periplasm]
   Genes: none (spontaneous)

5. Magnesium (Mg+2) transport via diffusion (extracellular to periplasm)
   Magnesium [extracellular space] ⇌ Magnesium [periplasm]
   Genes: CLOINNGCF_012317185_08645

6. Ammonia transport via diffusion (extracellular to periplasm)
   Ammonium [extracellular space] ⇌ Ammonium [periplasm]
   Genes: none (spontaneous)

7. Oxygen transport via diffusion (extracellular to periplasm)
   O2 [extracellular space] ⇌ O2 [periplasm]
   Genes: none (spontaneous)

Boundary reactions, extracellular space, both ways: Adenine; 2-Aminoethylphosphonate; N-Acetyl-D-glucosamine(anhydrous)N-Acetylmuramic acid; Cadmium; D-Fructose; D Galactosamine C6H13NO5; Hydrogen; Hypoxanthine; Potassium; L-alanine-L-glutamate; 2(alpha-D-Mannosyl)-D-glycerate; D-Mannitol; Ornithine; L-Prolinylglycine; Selenate; Zinc.